Organism: Bos taurus
Category: Metabolic
Propagated by homology from PW032849

## Description
A triglyceride (TG, triacylglycerol, TAG, or triacylglyceride) is an ester derived from glycerol and three fatty acids. Triglycerides are the main constituents of body fat in humans and other animals, as well as vegetable fat. They are also present in the blood to enable the bidirectional transference of adipose fat and blood glucose from the liver, and are a major component of human skin oils (Wikipedia). De novo biosynthesis of triglycerides is also known as the phosphatidic acid pathway, and it is mainly associated with the liver and adipose tissue. All membrane-localized enzymes are coloured dark green in the image. First, dihydroxyacetone phosphate (or glycerone phosphate) from glycolysis is used by the cytosolic enzyme glycerol-3-phosphate dehydrogenase [NAD(+)] to synthesize sn-glycerol 3-phosphate. Second, the mitochondrial outer membrane enzyme glycerol-3-phosphate acyltransferase esterifies an acyl-group to the sn-1 position of sn-glycerol 3-phosphate to form 1-acyl-sn-glycerol 3-phosphate (lysophosphatidic acid or LPA). The next three steps are localized to the endoplasmic reticulum membrane. The enzyme 1-acyl-sn-glycerol-3-phosphate acyltransferase converts LPA into phosphatidic acid (1,2-diacyl-sn-glycerol 3-phosphate) by esterifying an acyl-group to the sn-2 position of the glycerol backbone. Next, magnesium-dependent phosphatidate phosphatase catalyzes the conversion of phosphatidic acid into diacylglycerol. Last, the enzyme diacylglycerol O-acyltransferase synthesizes triacylglycerol from diacylglycerol and a fatty acyl-CoA.

## Reactions and transport
1. NADH + Dihydroxyacetone phosphate + Hydrogen Ion => NAD + Glycerol 3-phosphate; catalyst: Glycerol-3-phosphate dehydrogenase [NAD(+)], cytoplasmic (GPD1)
2. Decanoyl-CoA + Glycerol 3-phosphate => Coenzyme A + LPA(10:0/0:0); catalyst: Dihydroxyacetone phosphate acyltransferase (GNPAT)
3. Transport: LPA(10:0/0:0) [Mitochondrial Outer Membrane] => LPA(10:0/0:0) [Endoplasmic Reticulum Membrane]
4. Anteisotridecanoyl-CoA + LPA(10:0/0:0) => Coenzyme A + PA(10:0/a-13:0); catalyst: 1-acyl-sn-glycerol-3-phosphate acyltransferase alpha (AGPAT1)
5. PA(10:0/a-13:0) + Water => DG(10:0/a-13:0/0:0) + Phosphate; catalyst: Lipin 1 (LPIN1)
6. Isotetracosanoyl-CoA + DG(10:0/a-13:0/0:0) => Coenzyme A + TG(10:0/a-13:0/i-24:0); catalyst: Diacylglycerol O-acyltransferase 1 (DGAT1)

## Linked pathways
Glycolysis via Dihydroxyacetone phosphate

## Proteins
Glycerol-3-phosphate dehydrogenase [NAD(+)], cytoplasmic (GPD1, Q5EA88); Dihydroxyacetone phosphate acyltransferase (GNPAT, A4IF87); Lipin 1 (LPIN1, E1BPE8); Diacylglycerol O-acyltransferase 1 (DGAT1, Q8MK44); 1-acyl-sn-glycerol-3-phosphate acyltransferase alpha (AGPAT1, Q95JH2)

## Metabolites
Anteisotridecanoyl-CoA; Coenzyme A; DG(10:0/a-13:0/0:0); Decanoyl-CoA; Dihydroxyacetone phosphate; Glycerol 3-phosphate; Hydrogen Ion; Isotetracosanoyl-CoA; LPA(10:0/0:0); NAD; NADH; PA(10:0/a-13:0); Phosphate; TG(10:0/a-13:0/i-24:0); Water

## References
PMID 8944226

Pathway: De Novo Triacylglycerol Biosynthesis TG(10:0/a-13:0/i-24:0) (SMP0108786, PW109829)